Valine, leucine and isoleucine biosynthesis in Staphylococcus aureus subsp. aureus VC40
Subsystem of Path2Models BMID000000140987, a genome-scale metabolic model of Staphylococcus aureus subsp. aureus VC40. It holds 24 reactions and 12 genes.
The model assigns no subsystems; reactions are grouped by the KEGG pathway of their KEGG reaction, so a group may be only a fragment of its pathway. Arrows are two-way because the pipeline did not curate directions.

reaction | equation | compartment | EC | gene rule | PMID
R03898 | H2O + citraconate(2-) ⇌ D-erythro-3-methylmalate(2-) | intracellular | 4.2.1.35 | SAVC_09175 or SAVC_09180 | -
(2R,3S)-3-methylmalate:NAD+ oxidoreductase | NADH(2-) + CO(2) + 2-oxobutanoate ⇌ D-erythro-3-methylmalate(2-) + NAD(+) | intracellular | 1.1.1.85, 1.1.1.n5 | SAVC_09170 | -
3-Isopropylmalate:NAD+ oxidoreductase | H(+) + NADH(2-) + (2S)-2-isopropyl-3-oxosuccinate(2-) ⇌ NAD(+) + (2R,3S)-3-isopropylmalate(2-) | intracellular | 1.1.1.85 | SAVC_09170 | -
3-Isopropylmalate hydro-lyase | (2R,3S)-3-isopropylmalate(2-) ⇌ 2-isopropylmaleate(2-) + H2O | intracellular | 4.2.1.33 | SAVC_09175 or SAVC_09180 | -
2-Isopropylmalate hydro-lyase | (2S)-2-isopropylmalate(2-) ⇌ 2-isopropylmaleate(2-) + H2O | intracellular | 4.2.1.33 | SAVC_09175 or SAVC_09180 | -
L-leucine:NAD+ oxidoreductase (deaminating) | H(+) + NADH(2-) + NH4(+) + 4-methyl-2-oxopentanoate ⇌ L-leucine zwitterion + H2O + NAD(+) | intracellular | 1.4.1.9 | SAVC_02360 | -
L-Leucine:2-oxoglutarate aminotransferase | 4-methyl-2-oxopentanoate + L-glutamate ⇌ L-leucine zwitterion + 2-oxoglutarate | intracellular | 2.6.1.42, 2.6.1.6, 2.6.1.67 | SAVC_02360 | -
L-Valine:2-oxoglutarate aminotransferase | 3-methyl-2-oxobutanoate + L-glutamate ⇌ L-valine zwitterion + 2-oxoglutarate | intracellular | 2.6.1.42, 2.6.1.6 | SAVC_02360 | -
L-Isoleucine:2-oxoglutarate aminotransferase | 2-oxoglutarate + L-isoleucine zwitterion ⇌ (S)-3-methyl-2-oxovalerate + L-glutamate | intracellular | 2.6.1.42, 2.6.1.67 | SAVC_02360 | -
(R)-2,3-Dihydroxy-3-methylpentanoate hydro-lyase | H2O + (S)-3-methyl-2-oxovalerate ⇌ (2R,3R)-2,3-dihydroxy-3-methylpentanoate | intracellular | 4.2.1.9 | SAVC_09145 | -
(R)-2,3-Dihydroxy-3-methylpentanoate:NADP+ oxidoreductase (isomerizing) | H(+) + (R)-3-hydroxy-3-methyl-2-oxopentanoate + NADPH ⇌ (2R,3R)-2,3-dihydroxy-3-methylpentanoate + NADP(+) | intracellular | 1.1.1.86 | SAVC_09160 | -
(R)-2,3-Dihydroxy-3-methylbutanoate:NADP+ oxidoreductase (isomerizing) | H(+) + 3-hydroxy-3-methyl-2-oxobutanoate + NADPH ⇌ NADP(+) + 2,3-dihydroxy-3-methylbutanoate | intracellular | 1.1.1.86 | SAVC_09160 | -
2,3-Dihydroxy-3-methylbutanoate hydro-lyase | 2,3-dihydroxy-3-methylbutanoate ⇌ H2O + 3-methyl-2-oxobutanoate | intracellular | 4.2.1.9 | SAVC_09145 | -
acetyl-CoA:3-methyl-2-oxobutanoate C-acetyltransferase (thioester-hydrolysing, carboxymethyl-forming) | H2O + acetyl-CoA(4-) + 3-methyl-2-oxobutanoate ⇌ H(+) + CoA + (2S)-2-isopropylmalate(2-) | intracellular | 2.3.3.13, 4.1.3.12 | SAVC_09165 | -
L-Valine:pyruvate aminotransferase | 3-methyl-2-oxobutanoate + L-alanine zwitterion ⇌ L-valine zwitterion + pyruvate | intracellular | 2.6.1.66 | SAVC_02360 | -
pyruvate:2-oxobutanoate acetaldehydetransferase (decarboxylating) | H(+) + 2-oxobutanoate + pyruvate ⇌ (S)-2-hydroxy-2-ethyl-3-oxobutanoate + CO(2) | intracellular | 2.2.1.6, 4.1.3.18 | SAVC_09150 or SAVC_09155 or SAVC_09925 | -
(S)-2-Aceto-2-hydroxybutanoate:NADP+ oxidoreductase (isomerizing) | (S)-2-hydroxy-2-ethyl-3-oxobutanoate ⇌ (R)-3-hydroxy-3-methyl-2-oxopentanoate | intracellular | 1.1.1.86, 5.4.99.3 | SAVC_09160 | -
pyruvate:pyruvate acetaldehydetransferase (decarboxylating) | H(+) + 2 pyruvate ⇌ CO(2) + 2-acetyllactate | intracellular | 2.2.1.6, 4.1.3.18 | SAVC_09150 or SAVC_09155 or SAVC_09925 | -
2-Acetolactate methylmutase | 3-hydroxy-3-methyl-2-oxobutanoate ⇌ 2-acetyllactate | intracellular | 1.1.1.86, 5.4.99.3 | SAVC_09160 | -
R01652 | H(+) + (2S)-2-isopropyl-3-oxosuccinate(2-) ⇌ CO(2) + 4-methyl-2-oxopentanoate | intracellular | 1.1.1.85 | SAVC_09170 | -
L-Valine:NAD+ oxidoreductase(deaminating) | H(+) + NADH(2-) + NH4(+) + 3-methyl-2-oxobutanoate ⇌ L-valine zwitterion + H2O + NAD(+) | intracellular | 1.4.1.23, 1.4.1.9 | SAVC_02360 | -
L-Isoleucine:NAD+ oxidoreductase(deaminating) | H2O + L-isoleucine zwitterion + NAD(+) ⇌ H(+) + NADH(2-) + NH4(+) + (S)-3-methyl-2-oxovalerate | intracellular | 1.4.1.9 | SAVC_02360 | -
L-threonine ammonia-lyase (2-oxobutanoate-forming) | NH4(+) + 2-oxobutanoate ⇌ L-threonine zwitterion | intracellular | 4.3.1.19 | SAVC_06445 or SAVC_09185 | -
(R)-2-Methylmalate hydro-lyase | H2O + citraconate(2-) ⇌ D-citramalate(2-) | intracellular | 4.2.1.35 | SAVC_09175 or SAVC_09180 | -